SRR9205921.asm1 (Gibbons-Lab/2021_microbiome_course_data): Glutamate metabolism
Organism: an organism or community that the file does not name
9 reactions and 15 genes.
The model file names no subsystems; reactions are grouped by the subsystem or pathway that their identifiers have in BiGG, VMH, KEGG or MetaCyc, so a group may be only a fragment of its pathway.

- L-Glutamine + H2O -> L-Glutamate + Ammonium in the periplasm. Glutaminase (EC 1.4.1.13, 1.4.7.1, 3.5.1.2, 3.5.1.38, 4.3.3.6, 6.3.4.2, 6.3.5.2, 6.3.5.4, 6.3.5.5), encoded by k141_92_51.
- N-Acetyl-D-glucosamine 1-phosphate + H+ + UTP <-> Diphosphate + UDP-N-acetyl-D-galactosamine in the cytosol. UDP N acetylglucosamine diphosphorylase (EC 2.7.7.23), no gene assigned.
- ATP + L-Glutamate + Ammonium -> ADP + L-Glutamine + H+ + Phosphate in the cytosol. Glutamine synthetase (EC 6.3.1.2), encoded by k141_77_46.
- L-Glutamine + H2O -> L-Glutamate + Ammonium in the cytosol. Glutaminase (EC 1.4.1.13, 1.4.7.1, 3.5.1.2, 3.5.1.38, 4.3.3.6, 6.3.4.2, 6.3.5.2, 6.3.5.4, 6.3.5.5), encoded by k141_55_53 or k141_64_102 or k141_64_71 or k141_79_155 or k141_92_18 or k141_92_19 or k141_92_45.
- L-Glutamate + H+ -> 4-Aminobutanoate + CO2 in the cytosol. Glutamate Decarboxylase (EC 4.1.1.15), encoded by k141_34_8 or k141_55_52.
- L-Glutamate + H2O + NAD+ <-> 2-Oxoglutarate + H+ + NADH + Ammonium in the cytosol. Glutamate dehydrogenase  NAD (EC 1.4.1.2, 1.4.1.3, 1.4.1.4), encoded by k141_79_39.
- L-Glutamate + H2O + NADP+ <-> 2-Oxoglutarate + H+ + NADPH + Ammonium in the cytosol. Glutamate dehydrogenase (NADP) (EC 1.4.1.13, 1.4.1.3, 1.4.1.4), encoded by k141_79_39 or (k141_64_71 and k141_92_22).
- 2-Oxoglutarate + L-Glutamine + H+ + NADH -> 2 L-Glutamate + NAD+ in the cytosol. Glutamate synthase  NADH2 (EC 1.4.1.14), encoded by k141_55_8 or k141_64_71 or k141_92_22 or (k141_92_22 and k141_92_23).
- 2-Oxoglutarate + L-Glutamine + H+ + NADPH -> 2 L-Glutamate + NADP+ in the cytosol. Glutamate synthase (NADPH) (EC 1.4.1.13), encoded by k141_55_8 or k141_64_71 or k141_92_22 or (k141_64_71 and k141_92_22) or (k141_92_22 and k141_92_23).

Genes: k141_77_46, k141_34_8, k141_55_52, k141_79_39, k141_64_71, k141_92_22, k141_55_53, k141_64_102, k141_79_155, k141_92_18, k141_92_19, k141_92_45, k141_92_51, k141_55_8, k141_92_23